One subsystem of Mus musculus (SchroederLabWSU/ecMMU1868-TPS), a genome-scale metabolic model of Mus musculus: 1421 reactions and 65 genes (part 1 of 12).

- Hydrogen Peroxide [cytoplasm] → Hydrogen Peroxide [endoplasmic_reticulum]. Hydrogen peroxide transport, endoplasmic reticulum, no gene assigned. MetaNetX MNXR98640.
- Hydrogen Peroxide [endoplasmic_reticulum] → Hydrogen Peroxide [cytoplasm]. Hydrogen peroxide transport, endoplasmic reticulum (reversible), no gene assigned. MetaNetX MNXR98640.
- Water + Nicotinamide Adenine Dinucleotide + 0.912804 prot_standard + Uridine-5'-Diphosphate-Glucuronate → Carbon Dioxide + Nicotinamide Adenine Dinucleotide - Reduced + udp-ribose in the cytoplasm. UDPRIBc, no gene assigned.
- oxypurinol + 0.912804 prot_standard + udp-ribose → Proton + oxypurinol-1-riboside + Uridine Diphosphate in the cytoplasm. Conjugation of oxypurinol to oxypurinol-1-riboside, no gene assigned.
- oxypurinol-1-riboside [cytoplasm] → oxypurinol-1-riboside [extracellular]. Release of oxypurinol-1-riboside into hepatic vein, no gene assigned.
- oxypurinol-1-riboside [extracellular] → oxypurinol-1-riboside [cytoplasm]. Release of oxypurinol-1-riboside into hepatic vein (reversible), no gene assigned.
- oxypurinol + 0.912804 prot_standard + udp-ribose → Proton + oxypurinol-7-riboside + Uridine Diphosphate in the cytoplasm. Conjugation of oxypurinol to oxypurinol-7-riboside, no gene assigned.
- oxypurinol-7-riboside [cytoplasm] → oxypurinol-7-riboside [extracellular]. Release of oxypurinol-7-riboside into hepatic vein, no gene assigned.
- oxypurinol-7-riboside [extracellular] → oxypurinol-7-riboside [cytoplasm]. Release of oxypurinol-7-riboside into hepatic vein (reversible), no gene assigned.
- Proton [endoplasmic_reticulum] + Nicotinamide Adenine Dinucleotide Phosphate - Reduced [endoplasmic_reticulum] + Oxygen [endoplasmic_reticulum] + 0.13059 prot_D3Z707 [cytoplasm] + Tacrolimus [endoplasmic_reticulum] → 12-HT or M-VI, 12-hydroxy tacrolimus [endoplasmic_reticulum] + Water [endoplasmic_reticulum] + Nicotinamide Adenine Dinucleotide Phosphate [endoplasmic_reticulum]. Oxidation of tacrolimus in hepatocytes, encoded by Cyp3a25.
- 12-HT or M-VI, 12-hydroxy tacrolimus [endoplasmic_reticulum] → 12-HT or M-VI, 12-hydroxy tacrolimus [cytoplasm]. 12HTACRitr, no gene assigned.
- 12-HT or M-VI, 12-hydroxy tacrolimus [cytoplasm] → 12-HT or M-VI, 12-hydroxy tacrolimus [endoplasmic_reticulum]. 12HTACRitr (reversible), no gene assigned.
- 12-HT or M-VI, 12-hydroxy tacrolimus [cytoplasm] → 12-HT or M-VI, 12-hydroxy tacrolimus [extracellular]. Exit of 12-hydroxy tacrolimus into portal blood, no gene assigned.
- 12-HT or M-VI, 12-hydroxy tacrolimus [extracellular] → 12-HT or M-VI, 12-hydroxy tacrolimus [cytoplasm]. Exit of 12-hydroxy tacrolimus into portal blood (reversible), no gene assigned.
- 12-HT or M-VI, 12-hydroxy tacrolimus [cytoplasm] + Adenosine Triphosphate [cytoplasm] + Water [cytoplasm] → 12-HT or M-VI, 12-hydroxy tacrolimus [extracellular] + Adenosine Diphosphate [cytoplasm] + Proton [cytoplasm] + Orthophosphate [cytoplasm]. Efflux of 12-hydroxy tacrolimus into intestinal lumen by ABC transporter, no gene assigned.
- Proton [endoplasmic_reticulum] + Nicotinamide Adenine Dinucleotide Phosphate - Reduced [endoplasmic_reticulum] + Oxygen [endoplasmic_reticulum] + 0.526455 prot_Q3UW87 [cytoplasm] + Tacrolimus [endoplasmic_reticulum] → 12-HT or M-VI, 12-hydroxy tacrolimus [endoplasmic_reticulum] + Water [endoplasmic_reticulum] + Nicotinamide Adenine Dinucleotide Phosphate [endoplasmic_reticulum]. Oxidation of tacrolimus in hepatocytes, encoded by Cyp3a13.
- Proton [endoplasmic_reticulum] + Nicotinamide Adenine Dinucleotide Phosphate - Reduced [endoplasmic_reticulum] + Oxygen [endoplasmic_reticulum] + 0.357375 prot_Q2KHL4 [cytoplasm] + Tacrolimus [endoplasmic_reticulum] → 12-HT or M-VI, 12-hydroxy tacrolimus [endoplasmic_reticulum] + Water [endoplasmic_reticulum] + Nicotinamide Adenine Dinucleotide Phosphate [endoplasmic_reticulum]. Oxidation of tacrolimus in hepatocytes, encoded by Cyp3a16.
- Proton [endoplasmic_reticulum] + Nicotinamide Adenine Dinucleotide Phosphate - Reduced [endoplasmic_reticulum] + Oxygen [endoplasmic_reticulum] + 3.34191 prot_Q9EQW4 [cytoplasm] + Tacrolimus [endoplasmic_reticulum] → 12-HT or M-VI, 12-hydroxy tacrolimus [endoplasmic_reticulum] + Water [endoplasmic_reticulum] + Nicotinamide Adenine Dinucleotide Phosphate [endoplasmic_reticulum]. Oxidation of tacrolimus in hepatocytes, encoded by Cyp3a44.
- Proton [endoplasmic_reticulum] + Nicotinamide Adenine Dinucleotide Phosphate - Reduced [endoplasmic_reticulum] + Oxygen [endoplasmic_reticulum] + 0.304686 prot_Q3UEN8 [cytoplasm] + Tacrolimus [endoplasmic_reticulum] → 12-HT or M-VI, 12-hydroxy tacrolimus [endoplasmic_reticulum] + Water [endoplasmic_reticulum] + Nicotinamide Adenine Dinucleotide Phosphate [endoplasmic_reticulum]. Oxidation of tacrolimus in hepatocytes, encoded by Cyp3a11.
- Proton [endoplasmic_reticulum] + Nicotinamide Adenine Dinucleotide Phosphate - Reduced [endoplasmic_reticulum] + Oxygen [endoplasmic_reticulum] + 0.228801 prot_A0A0G2JE14 [cytoplasm] + Tacrolimus [endoplasmic_reticulum] → 12-HT or M-VI, 12-hydroxy tacrolimus [endoplasmic_reticulum] + Water [endoplasmic_reticulum] + Nicotinamide Adenine Dinucleotide Phosphate [endoplasmic_reticulum]. Oxidation of tacrolimus in hepatocytes, encoded by Cyp3a59.
- Proton [endoplasmic_reticulum] + Nicotinamide Adenine Dinucleotide Phosphate - Reduced [endoplasmic_reticulum] + Oxygen [endoplasmic_reticulum] + 1.23229 prot_D3YYZ0 [cytoplasm] + Tacrolimus [endoplasmic_reticulum] → 12-HT or M-VI, 12-hydroxy tacrolimus [endoplasmic_reticulum] + Water [endoplasmic_reticulum] + Nicotinamide Adenine Dinucleotide Phosphate [endoplasmic_reticulum]. Oxidation of tacrolimus in hepatocytes, encoded by Cyp3a57.
- Proton [endoplasmic_reticulum] + Nicotinamide Adenine Dinucleotide Phosphate - Reduced [endoplasmic_reticulum] + Oxygen [endoplasmic_reticulum] + 0.224103 prot_Q9JMA7 [cytoplasm] + Tacrolimus [endoplasmic_reticulum] → 12-HT or M-VI, 12-hydroxy tacrolimus [endoplasmic_reticulum] + Water [endoplasmic_reticulum] + Nicotinamide Adenine Dinucleotide Phosphate [endoplasmic_reticulum]. Oxidation of tacrolimus in hepatocytes, encoded by Cyp3a41b.
- Proton [endoplasmic_reticulum] + Nicotinamide Adenine Dinucleotide Phosphate - Reduced [endoplasmic_reticulum] + Oxygen [endoplasmic_reticulum] + 0.131597 prot_Q9JMA7 [cytoplasm] + Tacrolimus [endoplasmic_reticulum] → 12-HT or M-VI, 12-hydroxy tacrolimus [endoplasmic_reticulum] + Water [endoplasmic_reticulum] + Nicotinamide Adenine Dinucleotide Phosphate [endoplasmic_reticulum]. Oxidation of tacrolimus in hepatocytes, encoded by Cyp3a41a.
- 13-O-desmethyl tacrolimus, 13-DMT or M-I [endoplasmic_reticulum] + S-Adenosyl-L-Homocysteine [endoplasmic_reticulum] + Proton [endoplasmic_reticulum] + 0.912804 prot_standard [cytoplasm] → 13,31-O-Didesmethyl-tacrolimus [endoplasmic_reticulum] + S-Adenosyl-L-Methionine [endoplasmic_reticulum]. Demethylation of 13-O-desmethyl-tacrolimus to 13,31-O-Didesmethyl-tacrolimus in hepatocytes, no gene assigned.
- 13,31-O-Didesmethyl-tacrolimus [endoplasmic_reticulum] → 13,31-O-Didesmethyl-tacrolimus [cytoplasm]. 13HTACRitr, no gene assigned.
- 13,31-O-Didesmethyl-tacrolimus [cytoplasm] + Adenosine Triphosphate [cytoplasm] + Water [cytoplasm] → 13,31-O-Didesmethyl-tacrolimus [extracellular] + Adenosine Diphosphate [cytoplasm] + Proton [cytoplasm] + Orthophosphate [cytoplasm]. Efflux of 13,31-O-Didesmethyl-tacrolimus into bile, no gene assigned.
- 13,31-O-Didesmethyl-tacrolimus [cytoplasm] → 13,31-O-Didesmethyl-tacrolimus [extracellular]. Exit of 13,31-O-Didesmethyl-tacrolimus into hepatic vein, no gene assigned.
- 13,31-O-Didesmethyl-tacrolimus [cytoplasm] → 13,31-O-Didesmethyl-tacrolimus [endoplasmic_reticulum]. 13HTACRitr (reversible), no gene assigned.
- S-Adenosyl-L-Methionine [endoplasmic_reticulum] + cerivastatin-M1-glucuronide [endoplasmic_reticulum] + 0.912804 prot_standard [cytoplasm] → S-Adenosyl-L-Homocysteine [endoplasmic_reticulum] + cerivastatin-M22 [endoplasmic_reticulum] + D-Glucuronate [endoplasmic_reticulum] + Proton [endoplasmic_reticulum]. Spontaneous conversion of glucuronide to cerivastatin-M22 in hepatocytes, no gene assigned.
- 31-DMT or M-II, 31-O-desmethyl tacrolimus [endoplasmic_reticulum] + S-Adenosyl-L-Homocysteine [endoplasmic_reticulum] + Proton [endoplasmic_reticulum] + 0.912804 prot_standard [cytoplasm] → 13,31-O-Didesmethyl-tacrolimus [endoplasmic_reticulum] + S-Adenosyl-L-Methionine [endoplasmic_reticulum]. Demethylation of 31-O-desmethyl-tacrolimus to 13,31-O-Didesmethyl-tacrolimus in hepatocytes, no gene assigned.
- S-Adenosyl-L-Methionine [endoplasmic_reticulum] + cerivastatin-M23-glucuronide [endoplasmic_reticulum] + 0.912804 prot_standard [cytoplasm] → S-Adenosyl-L-Homocysteine [endoplasmic_reticulum] + cerivastatin-M31 [endoplasmic_reticulum] + D-Glucuronate [endoplasmic_reticulum] + Proton [endoplasmic_reticulum]. Spontaneous conversion of glucuronide to cerivastatin-M31 in hepatocytes, no gene assigned.
- S-Adenosyl-L-Homocysteine [endoplasmic_reticulum] + Proton [endoplasmic_reticulum] + 0.912804 prot_standard [cytoplasm] + Tacrolimus [endoplasmic_reticulum] → 13-O-desmethyl tacrolimus, 13-DMT or M-I [endoplasmic_reticulum] + S-Adenosyl-L-Methionine [endoplasmic_reticulum]. Demthylation of tacrolimus to 13-O-desmethyl tacrolimus in hepatocytes, no gene assigned.
- 13-O-desmethyl tacrolimus, 13-DMT or M-I [endoplasmic_reticulum] → 13-O-desmethyl tacrolimus, 13-DMT or M-I [cytoplasm]. 13DMTitr, no gene assigned.
- 13-O-desmethyl tacrolimus, 13-DMT or M-I [cytoplasm] → 13-O-desmethyl tacrolimus, 13-DMT or M-I [endoplasmic_reticulum]. 13DMTitr (reversible), no gene assigned.
- 13-O-desmethyl tacrolimus, 13-DMT or M-I [endoplasmic_reticulum] + S-Adenosyl-L-Homocysteine [endoplasmic_reticulum] + Proton [endoplasmic_reticulum] + 0.912804 prot_standard [cytoplasm] → 13,15-O-didesmethyl tacrolimus [endoplasmic_reticulum] + S-Adenosyl-L-Methionine [endoplasmic_reticulum]. Demthylation of 13-O-desmethyl tacrolimus to 13,15-O-didesmethyl tacrolimus in hepatocytes, no gene assigned.
- 13,15-O-didesmethyl tacrolimus [endoplasmic_reticulum] → 13,15-O-didesmethyl tacrolimus [cytoplasm]. 1513TACRitr, no gene assigned.
- 13,15-O-didesmethyl tacrolimus [cytoplasm] → 13,15-O-didesmethyl tacrolimus [endoplasmic_reticulum]. 1513TACRitr (reversible), no gene assigned.
- 13,15-O-didesmethyl tacrolimus [cytoplasm] → 13,15-O-didesmethyl tacrolimus [extracellular]. Exit of 13,15-O-didesmethyl tacrolimus into portal blood, no gene assigned.
- 13,15-O-didesmethyl tacrolimus [extracellular] → 13,15-O-didesmethyl tacrolimus [cytoplasm]. Exit of 13,15-O-didesmethyl tacrolimus into portal blood (reversible), no gene assigned.
- 13,15-O-didesmethyl tacrolimus [cytoplasm] + Adenosine Triphosphate [cytoplasm] + Water [cytoplasm] → 13,15-O-didesmethyl tacrolimus [extracellular] + Adenosine Diphosphate [cytoplasm] + Proton [cytoplasm] + Orthophosphate [cytoplasm]. Efflux of 13,15-O-didesmethyl tacrolimus into intestinal lumen by ABC transporter, no gene assigned.
- 13-O-desmethyl tacrolimus, 13-DMT or M-I [cytoplasm] → 13-O-desmethyl tacrolimus, 13-DMT or M-I [extracellular]. Exit of 13-O-desmethyl tacrolimus into portal blood, no gene assigned.
- 13-O-desmethyl tacrolimus, 13-DMT or M-I [extracellular] → 13-O-desmethyl tacrolimus, 13-DMT or M-I [cytoplasm]. Exit of 13-O-desmethyl tacrolimus into portal blood (reversible), no gene assigned.
- 13-O-desmethyl tacrolimus, 13-DMT or M-I [cytoplasm] + Adenosine Triphosphate [cytoplasm] + Water [cytoplasm] → 13-O-desmethyl tacrolimus, 13-DMT or M-I [extracellular] + Adenosine Diphosphate [cytoplasm] + Proton [cytoplasm] + Orthophosphate [cytoplasm]. Efflux of 13-O-desmethyl tacrolimus into intestinal lumen by ABC transporter, no gene assigned.
- 15-DMT or M-III, 15-O-desmethyl tacrolimus [endoplasmic_reticulum] + S-Adenosyl-L-Homocysteine [endoplasmic_reticulum] + Proton [endoplasmic_reticulum] + 0.912804 prot_standard [cytoplasm] → 13,15-O-didesmethyl tacrolimus [endoplasmic_reticulum] + S-Adenosyl-L-Methionine [endoplasmic_reticulum]. Demthylation of 15-O-desmethyl tacrolimus to 13,15-O-didesmethyl tacrolimus in hepatocytes, no gene assigned.
- 15-DMT or M-III, 15-O-desmethyl tacrolimus [endoplasmic_reticulum] + S-Adenosyl-L-Homocysteine [endoplasmic_reticulum] + Proton [endoplasmic_reticulum] + 0.912804 prot_standard [cytoplasm] → 15, 31-O-Didesmethyl-tacrolimus [endoplasmic_reticulum] + S-Adenosyl-L-Methionine [endoplasmic_reticulum]. Demethylation of 15-O-desmethyl tacrolimus to 15, 31-O-Didesmethyl-tacrolimus in hepatocytes, no gene assigned.
- 15, 31-O-Didesmethyl-tacrolimus [endoplasmic_reticulum] → 15, 31-O-Didesmethyl-tacrolimus [cytoplasm]. 1531TACRitr, no gene assigned.
- 15, 31-O-Didesmethyl-tacrolimus [cytoplasm] → 15, 31-O-Didesmethyl-tacrolimus [endoplasmic_reticulum]. 1531TACRitr (reversible), no gene assigned.
- 15, 31-O-Didesmethyl-tacrolimus [cytoplasm] + Adenosine Triphosphate [cytoplasm] + Water [cytoplasm] → 15, 31-O-Didesmethyl-tacrolimus [extracellular] + Adenosine Diphosphate [cytoplasm] + Proton [cytoplasm] + Orthophosphate [cytoplasm]. Efflux of 15, 31-O-Didesmethyl-tacrolimus into bile, no gene assigned.
- 15, 31-O-Didesmethyl-tacrolimus [cytoplasm] → 15, 31-O-Didesmethyl-tacrolimus [extracellular]. Exit of 15, 31-O-Didesmethyl-tacrolimus into hepatic vein, no gene assigned.
- 31-DMT or M-II, 31-O-desmethyl tacrolimus [endoplasmic_reticulum] + S-Adenosyl-L-Homocysteine [endoplasmic_reticulum] + Proton [endoplasmic_reticulum] + 0.912804 prot_standard [cytoplasm] → 15, 31-O-Didesmethyl-tacrolimus [endoplasmic_reticulum] + S-Adenosyl-L-Methionine [endoplasmic_reticulum]. Demethylation of 31-O-desmethyl tacrolimus to 15, 31-O-Didesmethyl-tacrolimus in hepatocytes, no gene assigned.
- S-Adenosyl-L-Homocysteine [endoplasmic_reticulum] + Proton [endoplasmic_reticulum] + 0.912804 prot_standard [cytoplasm] + Tacrolimus [endoplasmic_reticulum] → 15-DMT or M-III, 15-O-desmethyl tacrolimus [endoplasmic_reticulum] + S-Adenosyl-L-Methionine [endoplasmic_reticulum]. Demethylation of tacrolimus to 15-O-desmethyl tacrolimus in hepatocytes, no gene assigned.
- 15-DMT or M-III, 15-O-desmethyl tacrolimus [endoplasmic_reticulum] → 15-DMT or M-III, 15-O-desmethyl tacrolimus [cytoplasm]. 15DMTitr, no gene assigned.
- 15-DMT or M-III, 15-O-desmethyl tacrolimus [cytoplasm] → 15-DMT or M-III, 15-O-desmethyl tacrolimus [endoplasmic_reticulum]. 15DMTitr (reversible), no gene assigned.
- 15-DMT or M-III, 15-O-desmethyl tacrolimus [cytoplasm] → 15-DMT or M-III, 15-O-desmethyl tacrolimus [extracellular]. Exit of 15-O-desmethyl tacrolimus into portal blood, no gene assigned.
- 15-DMT or M-III, 15-O-desmethyl tacrolimus [extracellular] → 15-DMT or M-III, 15-O-desmethyl tacrolimus [cytoplasm]. Exit of 15-O-desmethyl tacrolimus into portal blood (reversible), no gene assigned.
- 15-DMT or M-III, 15-O-desmethyl tacrolimus [cytoplasm] + Adenosine Triphosphate [cytoplasm] + Water [cytoplasm] → 15-DMT or M-III, 15-O-desmethyl tacrolimus [extracellular] + Adenosine Diphosphate [cytoplasm] + Proton [cytoplasm] + Orthophosphate [cytoplasm]. Efflux of 15-O-desmethyl tacrolimus into intestinal lumen by ABC transporter, no gene assigned.
- S-Adenosyl-L-Homocysteine [endoplasmic_reticulum] + Proton [endoplasmic_reticulum] + 0.912804 prot_standard [cytoplasm] + Tacrolimus [endoplasmic_reticulum] → 31-DMT or M-II, 31-O-desmethyl tacrolimus [endoplasmic_reticulum] + S-Adenosyl-L-Methionine [endoplasmic_reticulum]. Demethylation of tacrolimus to 31-O-desmethyl tacrolimus in hepatocytes, no gene assigned.
- 31-DMT or M-II, 31-O-desmethyl tacrolimus [endoplasmic_reticulum] → 31-DMT or M-II, 31-O-desmethyl tacrolimus [cytoplasm]. 31DMTitr, no gene assigned.
- 31-DMT or M-II, 31-O-desmethyl tacrolimus [cytoplasm] → 31-DMT or M-II, 31-O-desmethyl tacrolimus [endoplasmic_reticulum]. 31DMTitr (reversible), no gene assigned.
- 31-DMT or M-II, 31-O-desmethyl tacrolimus [cytoplasm] → 31-DMT or M-II, 31-O-desmethyl tacrolimus [extracellular]. Exit of 31-O-desmethyl tacrolimus into portal blood, no gene assigned.
- 31-DMT or M-II, 31-O-desmethyl tacrolimus [extracellular] → 31-DMT or M-II, 31-O-desmethyl tacrolimus [cytoplasm]. Exit of 31-O-desmethyl tacrolimus into portal blood (reversible), no gene assigned.
- 31-DMT or M-II, 31-O-desmethyl tacrolimus [cytoplasm] + Adenosine Triphosphate [cytoplasm] + Water [cytoplasm] → 31-DMT or M-II, 31-O-desmethyl tacrolimus [extracellular] + Adenosine Diphosphate [cytoplasm] + Proton [cytoplasm] + Orthophosphate [cytoplasm]. Efflux of 31-O-desmethyl tacrolimus into intestinal lumen by ABC transporter, no gene assigned.
- S-Adenosyl-L-Homocysteine [endoplasmic_reticulum] + cerivastatin-M23 [endoplasmic_reticulum] + 2 Proton [endoplasmic_reticulum] + Nicotinamide Adenine Dinucleotide Phosphate - Reduced [endoplasmic_reticulum] + Oxygen [endoplasmic_reticulum] + 0.127608 prot_P56655 [cytoplasm] → S-Adenosyl-L-Methionine [endoplasmic_reticulum] + cerivastatin-M24 [endoplasmic_reticulum] + Hydrogen Peroxide [endoplasmic_reticulum] + Nicotinamide Adenine Dinucleotide Phosphate [endoplasmic_reticulum]. Demethylation of cerivastatin-M23 to M24 in hepatocytes, encoded by Cyp2c38.
- cerivastatin-M24 [endoplasmic_reticulum] → cerivastatin-M24 [cytoplasm]. CRVSM24itr, no gene assigned.
- cerivastatin-M24 [cytoplasm] → cerivastatin-M24 [endoplasmic_reticulum]. CRVSM24itr (reversible), no gene assigned.
- Adenosine Triphosphate [cytoplasm] + cerivastatin-M24 [cytoplasm] + Water [cytoplasm] + 0.520854 prot_A0A0N4SWA2 [cytoplasm] → Adenosine Diphosphate [cytoplasm] + cerivastatin-M24 [extracellular] + Proton [cytoplasm] + Orthophosphate [cytoplasm]. Efflux of cerivastatin-M24 into bile, encoded by Abcg2.
- cerivastatin-M24 [extracellular] → cerivastatin-M24 [cytoplasm]. Exit of cerivastatin-M24 into hepatic vein (reversible), no gene assigned.
- cerivastatin-M24 [cytoplasm] → cerivastatin-M24 [extracellular]. Exit of cerivastatin-M24 into hepatic vein, no gene assigned.
- S-Adenosyl-L-Homocysteine [endoplasmic_reticulum] + cerivastatin-M23 [endoplasmic_reticulum] + 2 Proton [endoplasmic_reticulum] + Nicotinamide Adenine Dinucleotide Phosphate - Reduced [endoplasmic_reticulum] + Oxygen [endoplasmic_reticulum] + 1.23229 prot_D3YYZ0 [cytoplasm] → S-Adenosyl-L-Methionine [endoplasmic_reticulum] + cerivastatin-M24 [endoplasmic_reticulum] + Hydrogen Peroxide [endoplasmic_reticulum] + Nicotinamide Adenine Dinucleotide Phosphate [endoplasmic_reticulum]. Demethylation of cerivastatin-M23 to M24 in hepatocytes, encoded by Cyp3a57.
- S-Adenosyl-L-Homocysteine [endoplasmic_reticulum] + cerivastatin-M23 [endoplasmic_reticulum] + 2 Proton [endoplasmic_reticulum] + Nicotinamide Adenine Dinucleotide Phosphate - Reduced [endoplasmic_reticulum] + Oxygen [endoplasmic_reticulum] + 0.224103 prot_Q9JMA7 [cytoplasm] → S-Adenosyl-L-Methionine [endoplasmic_reticulum] + cerivastatin-M24 [endoplasmic_reticulum] + Hydrogen Peroxide [endoplasmic_reticulum] + Nicotinamide Adenine Dinucleotide Phosphate [endoplasmic_reticulum]. Demethylation of cerivastatin-M23 to M24 in hepatocytes, encoded by Cyp3a41b.
- S-Adenosyl-L-Homocysteine [endoplasmic_reticulum] + cerivastatin-M23 [endoplasmic_reticulum] + 2 Proton [endoplasmic_reticulum] + Nicotinamide Adenine Dinucleotide Phosphate - Reduced [endoplasmic_reticulum] + Oxygen [endoplasmic_reticulum] + 0.126443 prot_Q64458 [cytoplasm] → S-Adenosyl-L-Methionine [endoplasmic_reticulum] + cerivastatin-M24 [endoplasmic_reticulum] + Hydrogen Peroxide [endoplasmic_reticulum] + Nicotinamide Adenine Dinucleotide Phosphate [endoplasmic_reticulum]. Demethylation of cerivastatin-M23 to M24 in hepatocytes, encoded by Cyp2c29.
- S-Adenosyl-L-Homocysteine [endoplasmic_reticulum] + cerivastatin-M23 [endoplasmic_reticulum] + 2 Proton [endoplasmic_reticulum] + Nicotinamide Adenine Dinucleotide Phosphate - Reduced [endoplasmic_reticulum] + Oxygen [endoplasmic_reticulum] + 0.126695 prot_P56656 [cytoplasm] → S-Adenosyl-L-Methionine [endoplasmic_reticulum] + cerivastatin-M24 [endoplasmic_reticulum] + Hydrogen Peroxide [endoplasmic_reticulum] + Nicotinamide Adenine Dinucleotide Phosphate [endoplasmic_reticulum]. Demethylation of cerivastatin-M23 to M24 in hepatocytes, encoded by Cyp2c39.
- S-Adenosyl-L-Homocysteine [endoplasmic_reticulum] + cerivastatin-M23 [endoplasmic_reticulum] + 2 Proton [endoplasmic_reticulum] + Nicotinamide Adenine Dinucleotide Phosphate - Reduced [endoplasmic_reticulum] + Oxygen [endoplasmic_reticulum] + 0.13059 prot_D3Z707 [cytoplasm] → S-Adenosyl-L-Methionine [endoplasmic_reticulum] + cerivastatin-M24 [endoplasmic_reticulum] + Hydrogen Peroxide [endoplasmic_reticulum] + Nicotinamide Adenine Dinucleotide Phosphate [endoplasmic_reticulum]. Demethylation of cerivastatin-M23 to M24 in hepatocytes, encoded by Cyp3a25.
- S-Adenosyl-L-Homocysteine [endoplasmic_reticulum] + cerivastatin-M23 [endoplasmic_reticulum] + 2 Proton [endoplasmic_reticulum] + Nicotinamide Adenine Dinucleotide Phosphate - Reduced [endoplasmic_reticulum] + Oxygen [endoplasmic_reticulum] + 0.526455 prot_Q3UW87 [cytoplasm] → S-Adenosyl-L-Methionine [endoplasmic_reticulum] + cerivastatin-M24 [endoplasmic_reticulum] + Hydrogen Peroxide [endoplasmic_reticulum] + Nicotinamide Adenine Dinucleotide Phosphate [endoplasmic_reticulum]. Demethylation of cerivastatin-M23 to M24 in hepatocytes, encoded by Cyp3a13.
- S-Adenosyl-L-Homocysteine [endoplasmic_reticulum] + cerivastatin-M23 [endoplasmic_reticulum] + 2 Proton [endoplasmic_reticulum] + Nicotinamide Adenine Dinucleotide Phosphate - Reduced [endoplasmic_reticulum] + Oxygen [endoplasmic_reticulum] + 0.357375 prot_Q2KHL4 [cytoplasm] → S-Adenosyl-L-Methionine [endoplasmic_reticulum] + cerivastatin-M24 [endoplasmic_reticulum] + Hydrogen Peroxide [endoplasmic_reticulum] + Nicotinamide Adenine Dinucleotide Phosphate [endoplasmic_reticulum]. Demethylation of cerivastatin-M23 to M24 in hepatocytes, encoded by Cyp3a16.
- S-Adenosyl-L-Homocysteine [endoplasmic_reticulum] + cerivastatin-M23 [endoplasmic_reticulum] + 2 Proton [endoplasmic_reticulum] + Nicotinamide Adenine Dinucleotide Phosphate - Reduced [endoplasmic_reticulum] + Oxygen [endoplasmic_reticulum] + 3.34191 prot_Q9EQW4 [cytoplasm] → S-Adenosyl-L-Methionine [endoplasmic_reticulum] + cerivastatin-M24 [endoplasmic_reticulum] + Hydrogen Peroxide [endoplasmic_reticulum] + Nicotinamide Adenine Dinucleotide Phosphate [endoplasmic_reticulum]. Demethylation of cerivastatin-M23 to M24 in hepatocytes, encoded by Cyp3a44.
- S-Adenosyl-L-Homocysteine [endoplasmic_reticulum] + cerivastatin-M23 [endoplasmic_reticulum] + 2 Proton [endoplasmic_reticulum] + Nicotinamide Adenine Dinucleotide Phosphate - Reduced [endoplasmic_reticulum] + Oxygen [endoplasmic_reticulum] + 0.304686 prot_Q3UEN8 [cytoplasm] → S-Adenosyl-L-Methionine [endoplasmic_reticulum] + cerivastatin-M24 [endoplasmic_reticulum] + Hydrogen Peroxide [endoplasmic_reticulum] + Nicotinamide Adenine Dinucleotide Phosphate [endoplasmic_reticulum]. Demethylation of cerivastatin-M23 to M24 in hepatocytes, encoded by Cyp3a11.
- S-Adenosyl-L-Homocysteine [endoplasmic_reticulum] + cerivastatin-M23 [endoplasmic_reticulum] + 2 Proton [endoplasmic_reticulum] + Nicotinamide Adenine Dinucleotide Phosphate - Reduced [endoplasmic_reticulum] + Oxygen [endoplasmic_reticulum] + 0.228801 prot_A0A0G2JE14 [cytoplasm] → S-Adenosyl-L-Methionine [endoplasmic_reticulum] + cerivastatin-M24 [endoplasmic_reticulum] + Hydrogen Peroxide [endoplasmic_reticulum] + Nicotinamide Adenine Dinucleotide Phosphate [endoplasmic_reticulum]. Demethylation of cerivastatin-M23 to M24 in hepatocytes, encoded by Cyp3a59.
- S-Adenosyl-L-Homocysteine [endoplasmic_reticulum] + cerivastatin [endoplasmic_reticulum] + 2 Proton [endoplasmic_reticulum] + Nicotinamide Adenine Dinucleotide Phosphate - Reduced [endoplasmic_reticulum] + Oxygen [endoplasmic_reticulum] + 0.127608 prot_P56655 [cytoplasm] → S-Adenosyl-L-Methionine [endoplasmic_reticulum] + cerivastatin-M1 [endoplasmic_reticulum] + Hydrogen Peroxide [endoplasmic_reticulum] + Nicotinamide Adenine Dinucleotide Phosphate [endoplasmic_reticulum]. Demethylation of cerivastatin to M1 in hepatocytes, encoded by Cyp2c38.
- cerivastatin-M1 [endoplasmic_reticulum] + Proton [endoplasmic_reticulum] + Nicotinamide Adenine Dinucleotide Phosphate - Reduced [endoplasmic_reticulum] + Oxygen [endoplasmic_reticulum] + 0.127608 prot_P56655 [cytoplasm] → cerivastatin-M24 [endoplasmic_reticulum] + Water [endoplasmic_reticulum] + Nicotinamide Adenine Dinucleotide Phosphate [endoplasmic_reticulum]. Hydroxylation of cerivastatin-M1 to M24 in hepatocytes, encoded by Cyp2c38.
- cerivastatin-M1 [endoplasmic_reticulum] + Proton [endoplasmic_reticulum] + Nicotinamide Adenine Dinucleotide Phosphate - Reduced [endoplasmic_reticulum] + Oxygen [endoplasmic_reticulum] + 1.23229 prot_D3YYZ0 [cytoplasm] → cerivastatin-M24 [endoplasmic_reticulum] + Water [endoplasmic_reticulum] + Nicotinamide Adenine Dinucleotide Phosphate [endoplasmic_reticulum]. Hydroxylation of cerivastatin-M1 to M24 in hepatocytes, encoded by Cyp3a57.
- cerivastatin-M1 [endoplasmic_reticulum] + Proton [endoplasmic_reticulum] + Nicotinamide Adenine Dinucleotide Phosphate - Reduced [endoplasmic_reticulum] + Oxygen [endoplasmic_reticulum] + 0.224103 prot_Q9JMA7 [cytoplasm] → cerivastatin-M24 [endoplasmic_reticulum] + Water [endoplasmic_reticulum] + Nicotinamide Adenine Dinucleotide Phosphate [endoplasmic_reticulum]. Hydroxylation of cerivastatin-M1 to M24 in hepatocytes, encoded by Cyp3a41b.
- cerivastatin-M1 [endoplasmic_reticulum] + Proton [endoplasmic_reticulum] + Nicotinamide Adenine Dinucleotide Phosphate - Reduced [endoplasmic_reticulum] + Oxygen [endoplasmic_reticulum] + 0.126443 prot_Q64458 [cytoplasm] → cerivastatin-M24 [endoplasmic_reticulum] + Water [endoplasmic_reticulum] + Nicotinamide Adenine Dinucleotide Phosphate [endoplasmic_reticulum]. Hydroxylation of cerivastatin-M1 to M24 in hepatocytes, encoded by Cyp2c29.
- cerivastatin-M1 [endoplasmic_reticulum] + Proton [endoplasmic_reticulum] + Nicotinamide Adenine Dinucleotide Phosphate - Reduced [endoplasmic_reticulum] + Oxygen [endoplasmic_reticulum] + 0.126695 prot_P56656 [cytoplasm] → cerivastatin-M24 [endoplasmic_reticulum] + Water [endoplasmic_reticulum] + Nicotinamide Adenine Dinucleotide Phosphate [endoplasmic_reticulum]. Hydroxylation of cerivastatin-M1 to M24 in hepatocytes, encoded by Cyp2c39.
- cerivastatin-M1 [endoplasmic_reticulum] + Proton [endoplasmic_reticulum] + Nicotinamide Adenine Dinucleotide Phosphate - Reduced [endoplasmic_reticulum] + Oxygen [endoplasmic_reticulum] + 0.13059 prot_D3Z707 [cytoplasm] → cerivastatin-M24 [endoplasmic_reticulum] + Water [endoplasmic_reticulum] + Nicotinamide Adenine Dinucleotide Phosphate [endoplasmic_reticulum]. Hydroxylation of cerivastatin-M1 to M24 in hepatocytes, encoded by Cyp3a25.
- cerivastatin-M1 [endoplasmic_reticulum] + Proton [endoplasmic_reticulum] + Nicotinamide Adenine Dinucleotide Phosphate - Reduced [endoplasmic_reticulum] + Oxygen [endoplasmic_reticulum] + 0.526455 prot_Q3UW87 [cytoplasm] → cerivastatin-M24 [endoplasmic_reticulum] + Water [endoplasmic_reticulum] + Nicotinamide Adenine Dinucleotide Phosphate [endoplasmic_reticulum]. Hydroxylation of cerivastatin-M1 to M24 in hepatocytes, encoded by Cyp3a13.
- cerivastatin-M1 [endoplasmic_reticulum] + Proton [endoplasmic_reticulum] + Nicotinamide Adenine Dinucleotide Phosphate - Reduced [endoplasmic_reticulum] + Oxygen [endoplasmic_reticulum] + 0.357375 prot_Q2KHL4 [cytoplasm] → cerivastatin-M24 [endoplasmic_reticulum] + Water [endoplasmic_reticulum] + Nicotinamide Adenine Dinucleotide Phosphate [endoplasmic_reticulum]. Hydroxylation of cerivastatin-M1 to M24 in hepatocytes, encoded by Cyp3a16.
- cerivastatin-M1 [endoplasmic_reticulum] + Proton [endoplasmic_reticulum] + Nicotinamide Adenine Dinucleotide Phosphate - Reduced [endoplasmic_reticulum] + Oxygen [endoplasmic_reticulum] + 3.34191 prot_Q9EQW4 [cytoplasm] → cerivastatin-M24 [endoplasmic_reticulum] + Water [endoplasmic_reticulum] + Nicotinamide Adenine Dinucleotide Phosphate [endoplasmic_reticulum]. Hydroxylation of cerivastatin-M1 to M24 in hepatocytes, encoded by Cyp3a44.
- cerivastatin-M1 [endoplasmic_reticulum] + Proton [endoplasmic_reticulum] + Nicotinamide Adenine Dinucleotide Phosphate - Reduced [endoplasmic_reticulum] + Oxygen [endoplasmic_reticulum] + 0.304686 prot_Q3UEN8 [cytoplasm] → cerivastatin-M24 [endoplasmic_reticulum] + Water [endoplasmic_reticulum] + Nicotinamide Adenine Dinucleotide Phosphate [endoplasmic_reticulum]. Hydroxylation of cerivastatin-M1 to M24 in hepatocytes, encoded by Cyp3a11.
- cerivastatin-M1 [endoplasmic_reticulum] + Proton [endoplasmic_reticulum] + Nicotinamide Adenine Dinucleotide Phosphate - Reduced [endoplasmic_reticulum] + Oxygen [endoplasmic_reticulum] + 0.228801 prot_A0A0G2JE14 [cytoplasm] → cerivastatin-M24 [endoplasmic_reticulum] + Water [endoplasmic_reticulum] + Nicotinamide Adenine Dinucleotide Phosphate [endoplasmic_reticulum]. Hydroxylation of cerivastatin-M1 to M24 in hepatocytes, encoded by Cyp3a59.
- cerivastatin-M1 [endoplasmic_reticulum] + 0.0116487 prot_Q63886 [cytoplasm] + Uridine-5'-Diphosphate-Glucuronate [endoplasmic_reticulum] → cerivastatin-M1-glucuronide [endoplasmic_reticulum] + Proton [endoplasmic_reticulum] + Uridine Diphosphate [endoplasmic_reticulum]. Glucuronidation of cerivastatin-M1, encoded by Ugt1a1.
- cerivastatin-M1-glucuronide [endoplasmic_reticulum] + Water [endoplasmic_reticulum] + 0.103049 prot_P12265 [cytoplasm] → cerivastatin-M1 [endoplasmic_reticulum] + D-Glucuronate [endoplasmic_reticulum]. Beta-glucuronidase of cerivastatin-M1-glucuronide to M1 form, encoded by Gusb.
- cerivastatin-M1 [endoplasmic_reticulum] + 0.0116948 prot_P70691 [cytoplasm] + Uridine-5'-Diphosphate-Glucuronate [endoplasmic_reticulum] → cerivastatin-M1-glucuronide [endoplasmic_reticulum] + Proton [endoplasmic_reticulum] + Uridine Diphosphate [endoplasmic_reticulum]. Glucuronidation of cerivastatin-M1, encoded by Ugt1a2.
- S-Adenosyl-L-Homocysteine [endoplasmic_reticulum] + cerivastatin [endoplasmic_reticulum] + 2 Proton [endoplasmic_reticulum] + Nicotinamide Adenine Dinucleotide Phosphate - Reduced [endoplasmic_reticulum] + Oxygen [endoplasmic_reticulum] + 1.23229 prot_D3YYZ0 [cytoplasm] → S-Adenosyl-L-Methionine [endoplasmic_reticulum] + cerivastatin-M1 [endoplasmic_reticulum] + Hydrogen Peroxide [endoplasmic_reticulum] + Nicotinamide Adenine Dinucleotide Phosphate [endoplasmic_reticulum]. Demethylation of cerivastatin to M1 in hepatocytes, encoded by Cyp3a57.
- S-Adenosyl-L-Homocysteine [endoplasmic_reticulum] + cerivastatin [endoplasmic_reticulum] + 2 Proton [endoplasmic_reticulum] + Nicotinamide Adenine Dinucleotide Phosphate - Reduced [endoplasmic_reticulum] + Oxygen [endoplasmic_reticulum] + 0.224103 prot_Q9JMA7 [cytoplasm] → S-Adenosyl-L-Methionine [endoplasmic_reticulum] + cerivastatin-M1 [endoplasmic_reticulum] + Hydrogen Peroxide [endoplasmic_reticulum] + Nicotinamide Adenine Dinucleotide Phosphate [endoplasmic_reticulum]. Demethylation of cerivastatin to M1 in hepatocytes, encoded by Cyp3a41b.
- S-Adenosyl-L-Homocysteine [endoplasmic_reticulum] + cerivastatin [endoplasmic_reticulum] + 2 Proton [endoplasmic_reticulum] + Nicotinamide Adenine Dinucleotide Phosphate - Reduced [endoplasmic_reticulum] + Oxygen [endoplasmic_reticulum] + 0.126443 prot_Q64458 [cytoplasm] → S-Adenosyl-L-Methionine [endoplasmic_reticulum] + cerivastatin-M1 [endoplasmic_reticulum] + Hydrogen Peroxide [endoplasmic_reticulum] + Nicotinamide Adenine Dinucleotide Phosphate [endoplasmic_reticulum]. Demethylation of cerivastatin to M1 in hepatocytes, encoded by Cyp2c29.
- S-Adenosyl-L-Homocysteine [endoplasmic_reticulum] + cerivastatin [endoplasmic_reticulum] + 2 Proton [endoplasmic_reticulum] + Nicotinamide Adenine Dinucleotide Phosphate - Reduced [endoplasmic_reticulum] + Oxygen [endoplasmic_reticulum] + 0.126695 prot_P56656 [cytoplasm] → S-Adenosyl-L-Methionine [endoplasmic_reticulum] + cerivastatin-M1 [endoplasmic_reticulum] + Hydrogen Peroxide [endoplasmic_reticulum] + Nicotinamide Adenine Dinucleotide Phosphate [endoplasmic_reticulum]. Demethylation of cerivastatin to M1 in hepatocytes, encoded by Cyp2c39.
- S-Adenosyl-L-Homocysteine [endoplasmic_reticulum] + cerivastatin [endoplasmic_reticulum] + 2 Proton [endoplasmic_reticulum] + Nicotinamide Adenine Dinucleotide Phosphate - Reduced [endoplasmic_reticulum] + Oxygen [endoplasmic_reticulum] + 0.13059 prot_D3Z707 [cytoplasm] → S-Adenosyl-L-Methionine [endoplasmic_reticulum] + cerivastatin-M1 [endoplasmic_reticulum] + Hydrogen Peroxide [endoplasmic_reticulum] + Nicotinamide Adenine Dinucleotide Phosphate [endoplasmic_reticulum]. Demethylation of cerivastatin to M1 in hepatocytes, encoded by Cyp3a25.
- S-Adenosyl-L-Homocysteine [endoplasmic_reticulum] + cerivastatin [endoplasmic_reticulum] + 2 Proton [endoplasmic_reticulum] + Nicotinamide Adenine Dinucleotide Phosphate - Reduced [endoplasmic_reticulum] + Oxygen [endoplasmic_reticulum] + 0.526455 prot_Q3UW87 [cytoplasm] → S-Adenosyl-L-Methionine [endoplasmic_reticulum] + cerivastatin-M1 [endoplasmic_reticulum] + Hydrogen Peroxide [endoplasmic_reticulum] + Nicotinamide Adenine Dinucleotide Phosphate [endoplasmic_reticulum]. Demethylation of cerivastatin to M1 in hepatocytes, encoded by Cyp3a13.
- S-Adenosyl-L-Homocysteine [endoplasmic_reticulum] + cerivastatin [endoplasmic_reticulum] + 2 Proton [endoplasmic_reticulum] + Nicotinamide Adenine Dinucleotide Phosphate - Reduced [endoplasmic_reticulum] + Oxygen [endoplasmic_reticulum] + 0.357375 prot_Q2KHL4 [cytoplasm] → S-Adenosyl-L-Methionine [endoplasmic_reticulum] + cerivastatin-M1 [endoplasmic_reticulum] + Hydrogen Peroxide [endoplasmic_reticulum] + Nicotinamide Adenine Dinucleotide Phosphate [endoplasmic_reticulum]. Demethylation of cerivastatin to M1 in hepatocytes, encoded by Cyp3a16.
- S-Adenosyl-L-Homocysteine [endoplasmic_reticulum] + cerivastatin [endoplasmic_reticulum] + 2 Proton [endoplasmic_reticulum] + Nicotinamide Adenine Dinucleotide Phosphate - Reduced [endoplasmic_reticulum] + Oxygen [endoplasmic_reticulum] + 2.99776 prot_Q9EQW4 [cytoplasm] → S-Adenosyl-L-Methionine [endoplasmic_reticulum] + cerivastatin-M1 [endoplasmic_reticulum] + Hydrogen Peroxide [endoplasmic_reticulum] + Nicotinamide Adenine Dinucleotide Phosphate [endoplasmic_reticulum]. Demethylation of cerivastatin to M1 in hepatocytes, encoded by Cyp3a44.
- S-Adenosyl-L-Homocysteine [endoplasmic_reticulum] + cerivastatin [endoplasmic_reticulum] + 2 Proton [endoplasmic_reticulum] + Nicotinamide Adenine Dinucleotide Phosphate - Reduced [endoplasmic_reticulum] + Oxygen [endoplasmic_reticulum] + 0.304686 prot_Q3UEN8 [cytoplasm] → S-Adenosyl-L-Methionine [endoplasmic_reticulum] + cerivastatin-M1 [endoplasmic_reticulum] + Hydrogen Peroxide [endoplasmic_reticulum] + Nicotinamide Adenine Dinucleotide Phosphate [endoplasmic_reticulum]. Demethylation of cerivastatin to M1 in hepatocytes, encoded by Cyp3a11.
- S-Adenosyl-L-Homocysteine [endoplasmic_reticulum] + cerivastatin [endoplasmic_reticulum] + 2 Proton [endoplasmic_reticulum] + Nicotinamide Adenine Dinucleotide Phosphate - Reduced [endoplasmic_reticulum] + Oxygen [endoplasmic_reticulum] + 0.228801 prot_A0A0G2JE14 [cytoplasm] → S-Adenosyl-L-Methionine [endoplasmic_reticulum] + cerivastatin-M1 [endoplasmic_reticulum] + Hydrogen Peroxide [endoplasmic_reticulum] + Nicotinamide Adenine Dinucleotide Phosphate [endoplasmic_reticulum]. Demethylation of cerivastatin to M1 in hepatocytes, encoded by Cyp3a59.
- 3 S-Adenosyl-L-Homocysteine [endoplasmic_reticulum] + fluvastatin [endoplasmic_reticulum] + 4 Proton [endoplasmic_reticulum] + Nicotinamide Adenine Dinucleotide Phosphate - Reduced [endoplasmic_reticulum] + Oxygen [endoplasmic_reticulum] + 288.067 prot_D6RJ25 [cytoplasm] → 3 S-Adenosyl-L-Methionine [endoplasmic_reticulum] + N-desisopropyl-fluvastatin [endoplasmic_reticulum] + Hydrogen Peroxide [endoplasmic_reticulum] + Nicotinamide Adenine Dinucleotide Phosphate [endoplasmic_reticulum]. Oxidation of fluvastatin to N-desisopropyl-fluvastatin in hepatocytes, encoded by Cyp2c66.
- N-desisopropyl-fluvastatin [endoplasmic_reticulum] → N-desisopropyl-fluvastatin [cytoplasm]. DESFVSitr (reversible), no gene assigned.
- N-desisopropyl-fluvastatin [cytoplasm] → N-desisopropyl-fluvastatin [endoplasmic_reticulum]. DESFVSitr, no gene assigned.
- Adenosine Triphosphate [cytoplasm] + N-desisopropyl-fluvastatin [cytoplasm] + Water [cytoplasm] → Adenosine Diphosphate [cytoplasm] + N-desisopropyl-fluvastatin [extracellular] + Proton [cytoplasm] + Orthophosphate [cytoplasm]. Efflux of N-desisopropyl-fluvastatin into bile for excretion into faeces, no gene assigned.

Subsystem: Drug metabolism